One subsystem of KBase model GCF_000024385.1, a genome-scale metabolic model of Thermomonospora curvata DSM 43183: 3 reactions and 3 genes.
The model file names no subsystems; reactions are grouped by the subsystem or pathway that their identifiers have in BiGG, VMH, KEGG or MetaCyc, so a group may be only a fragment of its pathway.

1. ATP:acetate phosphotransferase, EC 2.7.2.1, 2.7.2.15
   ATP + Acetate <-> ADP + Acetylphosphate  (cytosol)
   Genes: TCUR_RS06270
   KEGG R00315

2. acetyl-CoA:phosphate acetyltransferase, EC 2.3.1.8
   Phosphate + Acetyl-CoA <-> CoA + Acetylphosphate  (cytosol)
   Genes: TCUR_RS10355
   KEGG R00230

3. Taurine, 2-oxoglutarate:O2 oxidoreductase (sulfite-forming), EC 1.14.11.17
   O2 + 2-Oxoglutarate + Taurine -> CO2 + Succinate + Sulfite + Aminoacetaldehyde  (cytosol)
   Genes: TCUR_RS06750
   KEGG R05320

Subsystem: Taurine and hypotaurine metabolism